One subsystem of Lactobacillus saniviri JCM 17471 = DSM 24301 (Tjmoutinho/Lactobacillus), a genome-scale metabolic model of Lacticaseibacillus saniviri JCM 17471 = DSM 24301: 3 reactions and 3 genes.
The model file names no subsystems; reactions are grouped by the subsystem or pathway that their identifiers have in BiGG, VMH, KEGG or MetaCyc, so a group may be only a fragment of its pathway.

1. 1D-myo-Inositol 3-phosphate phosphohydrolase, EC 3.1.3.25
   H2O + Inositol 3-phosphate → Phosphate + L-Inositol  (cytosol)
   Genes: 1293598_._4_._peg_._1536

2. ATP:streptomycin 6-phosphotransferase, EC 2.7.1.72
   ATP + Streptomycin ⇌ ADP + Streptomycin 6-phosphate  (cytosol)
   Genes: 1293598_._4_._peg_._1793

3. ATP:D-glucose 6-phosphotransferase, EC 2.7.1.1, 2.7.1.2
   ATP + D-Glucose ⇌ ADP + H+ + D-glucose-6-phosphate  (cytosol)
   Genes: 1293598_._4_._peg_._878

Genes: 1293598_._4_._peg_._1536, 1293598_._4_._peg_._1793, 1293598_._4_._peg_._878

Subsystem: Streptomycin biosynthesis